A KEGG organism pathway
Organism: Enterobacteriaceae bacterium bta3-1 (Prokaryotes > Bacteria > Enterobacteria > unclassified Enterobacteriaceae)
Genes are placed on KEGG's reference pathway by orthology. The organism may not use every step.
Only part of this genome's gene assignments is listed here.

[Reaction sequence 1]
(1) Nitrate => Nitrite. Nitrite + Acceptor + H2O <=> Nitrate + Reduced acceptor (R00798, EC 1.7.99.-). Catalysed by nitrate reductase / nitrite oxidoreductase, alpha subunit: F652_2167; nitrate reductase / nitrite oxidoreductase, beta subunit: F652_2166; nitrate reductase gamma subunit: F652_2164; nitrate reductase (cytochrome): F652_2046; nitrate reductase (cytochrome), electron transfer subunit: F652_2043. Alternatively: Nitrate + Hydroquinone <=> Nitrite + Quinone + H2O (R09497, EC 1.7.5.1). Catalysed by nitrate reductase / nitrite oxidoreductase, alpha subunit: F652_2167; nitrate reductase / nitrite oxidoreductase, beta subunit: F652_2166; nitrate reductase gamma subunit: F652_2164. Alternatively: 2 Ferrocytochrome + Nitrate <=> 2 Ferricytochrome + Nitrite + H2O (R03071, EC 1.9.6.1). Catalysed by nitrate reductase (cytochrome): F652_2046.
(2) Nitrite => Ammonia. Ammonia + 3 NAD+ + 2 H2O <=> Nitrite + 3 NADH + 3 H+ (R00787, EC 1.7.1.15). Catalysed by nitrite reductase (NADH) large subunit: F652_3079; nitrite reductase (NADH) small subunit: F652_3080.

This pathway is Nitrogen cycle - Enterobacteriaceae bacterium bta3-1.
KEGG pathway ebb01310
Class: Pathway map

[Modules complete in this genome]
Dissimilatory nitrate reduction, nitrate => ammonia (M00530)
